Histidine metabolism in Escherichia coli P0305260 8
Subsystem of AGORA2 Escherichia coli P0305260 8, a genome-scale metabolic model of Escherichia coli P0305260 8, version 2.01. It holds 12 reactions and 9 genes.

reaction | equation | compartment | EC | gene rule | PMID
ATPPRT: ATP phosphoribosyltransferase | ATP + 5-Phospho-alpha-D-ribose 1-diphosphate -> Diphosphate + 1-(5-Phosphoribosyl)-ATP | cytosol | 2.4.2.17 | 1116082.3.2298_1.peg | -
PRATPP: phosphoribosyl-ATP pyrophosphatase | Water + 1-(5-Phosphoribosyl)-ATP -> proton + Diphosphate + 1-(5-Phosphoribosyl)-AMP | cytosol | 3.6.1.31 | 1116082.3.2305_5_4.peg | -
PRAMPC: phosphoribosyl-AMP cyclohydrolase | Water + 1-(5-Phosphoribosyl)-AMP -> 1-(5-Phosphoribosyl)-5-[(5-phosphoribosylamino)methylideneamino]imidazole-4-carboxamide | cytosol | 3.5.4.19 | 1116082.3.2305_5_4.peg | -
PRMICI: 1-(5-phosphoribosyl)-5-[(5-phosphoribosylamino)methylideneamino)imidazole-4-carboxamide isomerase | 1-(5-Phosphoribosyl)-5-[(5-phosphoribosylamino)methylideneamino]imidazole-4-carboxamide <-> 5-[(5-phospho-1-deoxyribulos-1-ylamino)methylideneamino]-1-(5-phosphoribosyl)imidazole-4-carboxamide | cytosol | 5.3.1.16 | 1116082.3.2303_6.peg | -
IG3PS: Imidazole-glycerol-3-phosphate synthase | L-glutamine + 5-[(5-phospho-1-deoxyribulos-1-ylamino)methylideneamino]-1-(5-phosphoribosyl)imidazole-4-carboxamide -> 5-Amino-1-(5-Phospho-D-ribosyl)imidazole-4-carboxamide + D-erythro-1-(Imidazol-4-yl)glycerol 3-phosphate + L-glutamate + proton | cytosol | 2.4.2.- | 1116082.3.2302_7.peg | -
IGPDH: imidazoleglycerol-phosphate dehydratase | D-erythro-1-(Imidazol-4-yl)glycerol 3-phosphate -> Water + 3-(Imidazol-4-yl)-2-oxopropyl phosphate | cytosol | 4.2.1.19 | 1116082.3.2301_11_8.peg | -
HSTPTr: Histidinol-phosphate aminotransferase (EC 2.6.1.9) | 2-Oxoglutarate + L-Histidinol phosphate <-> L-glutamate + 3-(Imidazol-4-yl)-2-oxopropyl phosphate | cytosol | 2.6.1.9 | 1116082.3.2300_9.peg | -
HISTP: histidinol-phosphatase | Water + L-Histidinol phosphate -> L-Histidinol + hydrogenphosphate | cytosol | 3.1.3.15 | 1116082.3.2301_11_8.peg | -
HISTD: histidinol dehydrogenase | Water + L-Histidinol + 2 Nicotinamide adenine dinucleotide -> 3 proton + L-histidine + 2 Nicotinamide adenine dinucleotide - reduced | cytosol | 1.1.1.23 | 1116082.3.2299_15.peg | -
HISTDOX: L-histidinol:NAD+ oxidoreductase | L-Histidinol + Nicotinamide adenine dinucleotide <-> proton + L-Histidinal + Nicotinamide adenine dinucleotide - reduced | cytosol | - | ECP03052608_RS11520 | -
HISTLOX: L-histidinal:NAD+ oxidoreductase | Water + L-Histidinal + Nicotinamide adenine dinucleotide -> 2 proton + L-histidine + Nicotinamide adenine dinucleotide - reduced | cytosol | - | ECP03052608_RS11520 | -
INHINDH: iad[c] amidohydrolase | Water + Indole-3-acetamide -> indole-3-acetate + Ammonium | cytosol | 3.5.1.4 | ECP03052608_RS20445 | -

Genes: 1116082.3.2298_1.peg, 1116082.3.2299_15.peg, ECP03052608_RS11520, 1116082.3.2301_11_8.peg, 1116082.3.2300_9.peg, 1116082.3.2302_7.peg, ECP03052608_RS20445, 1116082.3.2305_5_4.peg, 1116082.3.2303_6.peg